De Novo Triacylglycerol Biosynthesis TG(8:0/17:0/i-14:0) (SMP0110158, PW111201)

Organism: Bos taurus
Category: Metabolic

Summary:
A triglyceride (TG, triacylglycerol, TAG, or triacylglyceride) is an ester derived from glycerol and three fatty acids. Triglycerides are the main constituents of body fat in humans and other animals, as well as vegetable fat. They are also present in the blood to enable the bidirectional transference of adipose fat and blood glucose from the liver, and are a major component of human skin oils (Wikipedia). De novo biosynthesis of triglycerides is also known as the phosphatidic acid pathway, and it is mainly associated with the liver and adipose tissue. All membrane-localized enzymes are coloured dark green in the image. First, dihydroxyacetone phosphate (or glycerone phosphate) from glycolysis is used by the cytosolic enzyme glycerol-3-phosphate dehydrogenase [NAD(+)] to synthesize sn-glycerol 3-phosphate. Second, the mitochondrial outer membrane enzyme glycerol-3-phosphate acyltransferase esterifies an acyl-group to the sn-1 position of sn-glycerol 3-phosphate to form 1-acyl-sn-glycerol 3-phosphate (lysophosphatidic acid or LPA). The next three steps are localized to the endoplasmic reticulum membrane. The enzyme 1-acyl-sn-glycerol-3-phosphate acyltransferase converts LPA into phosphatidic acid (1,2-diacyl-sn-glycerol 3-phosphate) by esterifying an acyl-group to the sn-2 position of the glycerol backbone. Next, magnesium-dependent phosphatidate phosphatase catalyzes the conversion of phosphatidic acid into diacylglycerol. Last, the enzyme diacylglycerol O-acyltransferase synthesizes triacylglycerol from diacylglycerol and a fatty acyl-CoA.

Steps:
1. NADH + Dihydroxyacetone phosphate + Hydrogen Ion => NAD + Glycerol 3-phosphate; catalysed by Glycerol-3-phosphate dehydrogenase [NAD(+)], cytoplasmic (GPD1)
2. Octanoyl-CoA + Glycerol 3-phosphate => Coenzyme A + LPA(8:0/0:0); catalysed by Dihydroxyacetone phosphate acyltransferase (GNPAT)
3. Transport: LPA(8:0/0:0) [Mitochondrial Outer Membrane] => LPA(8:0/0:0) [Endoplasmic Reticulum Membrane]
4. LPA(8:0/0:0) + Heptadecanoyl-CoA => Coenzyme A + PA(8:0/17:0); catalysed by 1-acyl-sn-glycerol-3-phosphate acyltransferase alpha (AGPAT1)
5. Water + PA(8:0/17:0) => Phosphate + DG(8:0/17:0/0:0); catalysed by Lipin 1 (LPIN1)
6. Isotetradecanoyl-CoA + DG(8:0/17:0/0:0) => Coenzyme A + TG(8:0/17:0/i-14:0); catalysed by Diacylglycerol O-acyltransferase 1 (DGAT1)

Linked pathways:
Glycolysis via Dihydroxyacetone phosphate

Proteins:
Glycerol-3-phosphate dehydrogenase [NAD(+)], cytoplasmic (GPD1, Q5EA88); Dihydroxyacetone phosphate acyltransferase (GNPAT, A4IF87); Lipin 1 (LPIN1, E1BPE8); Diacylglycerol O-acyltransferase 1 (DGAT1, Q8MK44); 1-acyl-sn-glycerol-3-phosphate acyltransferase alpha (AGPAT1, Q95JH2)

Metabolites:
Coenzyme A; DG(8:0/17:0/0:0); Dihydroxyacetone phosphate; Glycerol 3-phosphate; Heptadecanoyl-CoA; Hydrogen Ion; Isotetradecanoyl-CoA; LPA(8:0/0:0); NAD; NADH; Octanoyl-CoA; PA(8:0/17:0); Phosphate; TG(8:0/17:0/i-14:0); Water